AGORA2 Staphylococcus aureus M0584: Unassigned
Organism: Staphylococcus aureus M0584
5 reactions and 4 genes.

1. Propanoate:CoA ligase (AMP-forming) irreversible (r0318i)
   ATP + H+ + Propionate -> Propinol adenylate + Diphosphate  (cytosol)
   Genes: UIM_RS12530

2. Propinol Adenylate:Coa Ligase (AMP-Forming) Ec:6.2.1.17 Ec:6.2.1.1 (r0220)
   Propinol adenylate + CoA <-> AMP + H+ + Propanoyl-CoA  (cytosol)
   Genes: UIM_RS12530
   MetaNetX MNXR5630

3. ATP:(R)-Glycerate 3-Phosphotransferase Ec:2.7.1.31 (r0339)
   ATP + D-glycerate -> 3-Phospho-D-glycerate + ADP + H+  (cytosol)
   Genes: UIM_RS07445 or UIM_RS16035
   MetaNetX MNXR2756

4. Isocitrate:NADP+ Oxidoreductase (Decarboxylating) Ec:1.1.1.42 (r0422)
   Isocitrate + NADP+ <-> oxalatosuccinate(3-) + H+ + NADPH  (cytosol)
   Genes: UIM_RS12340
   KEGG R01899; MetaNetX MNXR105340

5. Oxalosuccinate:NADP+ Oxidoreductase (Decarboxylating) Ec:1.1.1.42 (r0082)
   oxalatosuccinate(3-) + H+ -> 2-Oxoglutarate + CO2  (cytosol)
   Genes: UIM_RS12340
   KEGG R00268; MetaNetX MNXR105305

Genes: UIM_RS12340, UIM_RS12530, UIM_RS07445, UIM_RS16035